# Metabolic pathways - Aeromonas sp. ASNIH5 (part 1 of 6)
KEGG pathway aes01100
Organism: Aeromonas sp. ASNIH5 (Prokaryotes > Bacteria > other Gammaproteobacteria > Aeromonas)
Projected from a reference pathway through KEGG orthologs, so not all of it need apply to this organism.
Only part of this genome's gene assignments is listed here.
Class: Pathway map

Fatty acid biosynthesis, elongation (module M00083, complete in this genome)
1. Acetyl-[acyl-carrier protein] + Malonyl-[acyl-carrier protein] <=> Acetoacetyl-[acp]. Acetyl-[acyl-carrier protein] + Malonyl-[acyl-carrier protein] <=> Acetoacetyl-[acp] + CO2 + Acyl-carrier protein (R04355, EC 2.3.1.179, 2.3.1.41). Catalysed by 3-oxoacyl-[acyl-carrier-protein] synthase I: C2U30_04435; 3-oxoacyl-[acyl-carrier-protein] synthase II: C2U30_02940.
2. Acetoacetyl-[acp] <=> (3R)-3-Hydroxybutanoyl-[acyl-carrier protein]. (3R)-3-Hydroxybutanoyl-[acyl-carrier protein] + NADP+ <=> Acetoacetyl-[acp] + NADPH + H+ (R04533, EC 1.1.1.100). Catalysed by 3-oxoacyl-[acyl-carrier protein] reductase: fabG (C2U30_02950), fabG (C2U30_03790).
3. (3R)-3-Hydroxybutanoyl-[acyl-carrier protein] <=> But-2-enoyl-[acyl-carrier protein]. (3R)-3-Hydroxybutanoyl-[acyl-carrier protein] <=> But-2-enoyl-[acyl-carrier protein] + H2O (R04428, EC 4.2.1.59). Catalysed by 3-hydroxyacyl-[acyl-carrier protein] dehydratase / trans-2-decenoyl-[acyl-carrier protein] isomerase: C2U30_02630; 3-hydroxyacyl-[acyl-carrier-protein] dehydratase: fabZ (C2U30_20550).
4. But-2-enoyl-[acyl-carrier protein] <=> Butyryl-[acp]. Butyryl-[acp] + NAD+ <=> But-2-enoyl-[acyl-carrier protein] + NADH + H+ (R04429, EC 1.3.1.9). Catalysed by enoyl-[acyl-carrier protein] reductase / trans-2-enoyl-CoA reductase (NAD+): C2U30_05340, C2U30_13715.
5. Butyryl-[acp] + Malonyl-[acyl-carrier protein] <=> 3-Oxohexanoyl-[acp]. Butyryl-[acp] + Malonyl-[acyl-carrier protein] <=> 3-Oxohexanoyl-[acp] + CO2 + Acyl-carrier protein (R04952, EC 2.3.1.179, 2.3.1.41). Catalysed by 3-oxoacyl-[acyl-carrier-protein] synthase I: C2U30_04435; 3-oxoacyl-[acyl-carrier-protein] synthase II: C2U30_02940.
6. 3-Oxohexanoyl-[acp] <=> (3R)-3-Hydroxyhexanoyl-[acyl-carrier protein]. (3R)-3-Hydroxyhexanoyl-[acyl-carrier protein] + NADP+ <=> 3-Oxohexanoyl-[acp] + NADPH + H+ (R04953, EC 1.1.1.100). Catalysed by 3-oxoacyl-[acyl-carrier protein] reductase: fabG.
7. (3R)-3-Hydroxyhexanoyl-[acyl-carrier protein] <=> trans-Hex-2-enoyl-[acp]. (3R)-3-Hydroxyhexanoyl-[acyl-carrier protein] <=> trans-Hex-2-enoyl-[acp] + H2O (R04954, EC 4.2.1.59). Catalysed by 3-hydroxyacyl-[acyl-carrier protein] dehydratase / trans-2-decenoyl-[acyl-carrier protein] isomerase: C2U30_02630; 3-hydroxyacyl-[acyl-carrier-protein] dehydratase: fabZ.
8. trans-Hex-2-enoyl-[acp] <=> Hexanoyl-[acp]. Hexanoyl-[acp] + NAD+ <=> trans-Hex-2-enoyl-[acp] + NADH + H+ (R04955, EC 1.3.1.9). Catalysed by enoyl-[acyl-carrier protein] reductase / trans-2-enoyl-CoA reductase (NAD+): C2U30_05340, C2U30_13715.
9. Hexanoyl-[acp] + Malonyl-[acyl-carrier protein] <=> 3-Oxooctanoyl-[acp]. Hexanoyl-[acp] + Malonyl-[acyl-carrier protein] <=> 3-Oxooctanoyl-[acp] + CO2 + Acyl-carrier protein (R04957, EC 2.3.1.179, 2.3.1.41). Catalysed by 3-oxoacyl-[acyl-carrier-protein] synthase I: C2U30_04435; 3-oxoacyl-[acyl-carrier-protein] synthase II: C2U30_02940.
10. 3-Oxooctanoyl-[acp] <=> (3R)-3-Hydroxyoctanoyl-[acyl-carrier protein]. (3R)-3-Hydroxyoctanoyl-[acyl-carrier protein] + NADP+ <=> 3-Oxooctanoyl-[acp] + NADPH + H+ (R04536, EC 1.1.1.100). Catalysed by 3-oxoacyl-[acyl-carrier protein] reductase: fabG.
11. (3R)-3-Hydroxyoctanoyl-[acyl-carrier protein] <=> trans-Oct-2-enoyl-[acp]. (3R)-3-Hydroxyoctanoyl-[acyl-carrier protein] <=> trans-Oct-2-enoyl-[acp] + H2O (R04537, EC 4.2.1.59). Catalysed by 3-hydroxyacyl-[acyl-carrier protein] dehydratase / trans-2-decenoyl-[acyl-carrier protein] isomerase: C2U30_02630; 3-hydroxyacyl-[acyl-carrier-protein] dehydratase: fabZ.
12. trans-Oct-2-enoyl-[acp] <=> Octanoyl-[acp]. Octanoyl-[acp] + NAD+ <=> trans-Oct-2-enoyl-[acp] + NADH + H+ (R04958, EC 1.3.1.9). Catalysed by enoyl-[acyl-carrier protein] reductase / trans-2-enoyl-CoA reductase (NAD+): C2U30_05340, C2U30_13715.
13. Octanoyl-[acp] + Malonyl-[acyl-carrier protein] <=> 3-Oxodecanoyl-[acp]. Octanoyl-[acp] + Malonyl-[acyl-carrier protein] <=> 3-Oxodecanoyl-[acp] + CO2 + Acyl-carrier protein (R04960, EC 2.3.1.179, 2.3.1.41). Catalysed by 3-oxoacyl-[acyl-carrier-protein] synthase I: C2U30_04435; 3-oxoacyl-[acyl-carrier-protein] synthase II: C2U30_02940.
14. 3-Oxodecanoyl-[acp] <=> (3R)-3-Hydroxydecanoyl-[acyl-carrier protein]. (3R)-3-Hydroxydecanoyl-[acyl-carrier protein] + NADP+ <=> 3-Oxodecanoyl-[acp] + NADPH (R04534, EC 1.1.1.100). Catalysed by 3-oxoacyl-[acyl-carrier protein] reductase: fabG.
15. (3R)-3-Hydroxydecanoyl-[acyl-carrier protein] <=> trans-Dec-2-enoyl-[acp]. (3R)-3-Hydroxydecanoyl-[acyl-carrier protein] <=> trans-Dec-2-enoyl-[acp] + H2O (R04535, EC 4.2.1.59). Catalysed by 3-hydroxyacyl-[acyl-carrier protein] dehydratase / trans-2-decenoyl-[acyl-carrier protein] isomerase: C2U30_02630; 3-hydroxyacyl-[acyl-carrier-protein] dehydratase: fabZ.
16. trans-Dec-2-enoyl-[acp] <=> Decanoyl-[acp]. Decanoyl-[acp] + NAD+ <=> trans-Dec-2-enoyl-[acp] + NADH + H+ (R04961, EC 1.3.1.9). Catalysed by enoyl-[acyl-carrier protein] reductase / trans-2-enoyl-CoA reductase (NAD+): C2U30_05340, C2U30_13715.
17. Decanoyl-[acp] + Malonyl-[acyl-carrier protein] <=> 3-Oxododecanoyl-[acp]. Decanoyl-[acp] + Malonyl-[acyl-carrier protein] <=> 3-Oxododecanoyl-[acp] + CO2 + Acyl-carrier protein (R04963, EC 2.3.1.179, 2.3.1.41). Catalysed by 3-oxoacyl-[acyl-carrier-protein] synthase I: C2U30_04435; 3-oxoacyl-[acyl-carrier-protein] synthase II: C2U30_02940.
18. 3-Oxododecanoyl-[acp] <=> (3R)-3-Hydroxydodecanoyl-[acyl-carrier protein]. (3R)-3-Hydroxydodecanoyl-[acyl-carrier protein] + NADP+ <=> 3-Oxododecanoyl-[acp] + NADPH + H+ (R04964, EC 1.1.1.100). Catalysed by 3-oxoacyl-[acyl-carrier protein] reductase: fabG.
19. (3R)-3-Hydroxydodecanoyl-[acyl-carrier protein] <=> trans-Dodec-2-enoyl-[acp]. (3R)-3-Hydroxydodecanoyl-[acyl-carrier protein] <=> trans-Dodec-2-enoyl-[acp] + H2O (R04965, EC 4.2.1.59). Catalysed by 3-hydroxyacyl-[acyl-carrier protein] dehydratase / trans-2-decenoyl-[acyl-carrier protein] isomerase: C2U30_02630; 3-hydroxyacyl-[acyl-carrier-protein] dehydratase: fabZ.
20. trans-Dodec-2-enoyl-[acp] <=> Dodecanoyl-[acyl-carrier protein]. Dodecanoyl-[acyl-carrier protein] + NAD+ <=> trans-Dodec-2-enoyl-[acp] + NADH + H+ (R04724, EC 1.3.1.9). Catalysed by enoyl-[acyl-carrier protein] reductase / trans-2-enoyl-CoA reductase (NAD+): C2U30_05340, C2U30_13715.
21. Dodecanoyl-[acyl-carrier protein] + Malonyl-[acyl-carrier protein] <=> 3-Oxotetradecanoyl-[acp]. Dodecanoyl-[acyl-carrier protein] + Malonyl-[acyl-carrier protein] <=> 3-Oxotetradecanoyl-[acp] + CO2 + Acyl-carrier protein (R04726, EC 2.3.1.179, 2.3.1.41). Catalysed by 3-oxoacyl-[acyl-carrier-protein] synthase I: C2U30_04435; 3-oxoacyl-[acyl-carrier-protein] synthase II: C2U30_02940.
22. 3-Oxotetradecanoyl-[acp] <=> (3R)-3-Hydroxytetradecanoyl-[acyl-carrier protein]. (3R)-3-Hydroxytetradecanoyl-[acyl-carrier protein] + NADP+ <=> 3-Oxotetradecanoyl-[acp] + NADPH + H+ (R04566, EC 1.1.1.100). Catalysed by 3-oxoacyl-[acyl-carrier protein] reductase: fabG.
23. (3R)-3-Hydroxytetradecanoyl-[acyl-carrier protein] <=> trans-Tetradec-2-enoyl-[acp]. (3R)-3-Hydroxytetradecanoyl-[acyl-carrier protein] <=> trans-Tetradec-2-enoyl-[acp] + H2O (R04568, EC 4.2.1.59). Catalysed by 3-hydroxyacyl-[acyl-carrier protein] dehydratase / trans-2-decenoyl-[acyl-carrier protein] isomerase: C2U30_02630; 3-hydroxyacyl-[acyl-carrier-protein] dehydratase: fabZ.
24. trans-Tetradec-2-enoyl-[acp] <=> Tetradecanoyl-[acp]. Tetradecanoyl-[acp] + NAD+ <=> trans-Tetradec-2-enoyl-[acp] + NADH + H+ (R04966, EC 1.3.1.9). Catalysed by enoyl-[acyl-carrier protein] reductase / trans-2-enoyl-CoA reductase (NAD+): C2U30_05340, C2U30_13715.
25. Tetradecanoyl-[acp] + Malonyl-[acyl-carrier protein] <=> 3-Oxohexadecanoyl-[acp]. Tetradecanoyl-[acp] + Malonyl-[acyl-carrier protein] <=> 3-Oxohexadecanoyl-[acp] + CO2 + Acyl-carrier protein (R04968, EC 2.3.1.179, 2.3.1.41). Catalysed by 3-oxoacyl-[acyl-carrier-protein] synthase I: C2U30_04435; 3-oxoacyl-[acyl-carrier-protein] synthase II: C2U30_02940.
26. 3-Oxohexadecanoyl-[acp] <=> (3R)-3-Hydroxypalmitoyl-[acyl-carrier protein]. (3R)-3-Hydroxypalmitoyl-[acyl-carrier protein] + NADP+ <=> 3-Oxohexadecanoyl-[acp] + NADPH + H+ (R04543, EC 1.1.1.100). Catalysed by 3-oxoacyl-[acyl-carrier protein] reductase: fabG.
27. (3R)-3-Hydroxypalmitoyl-[acyl-carrier protein] <=> trans-Hexadec-2-enoyl-[acp]. (3R)-3-Hydroxypalmitoyl-[acyl-carrier protein] <=> trans-Hexadec-2-enoyl-[acp] + H2O (R04544, EC 4.2.1.59). Catalysed by 3-hydroxyacyl-[acyl-carrier protein] dehydratase / trans-2-decenoyl-[acyl-carrier protein] isomerase: C2U30_02630; 3-hydroxyacyl-[acyl-carrier-protein] dehydratase: fabZ.
28. trans-Hexadec-2-enoyl-[acp] <=> Hexadecanoyl-[acp]. Hexadecanoyl-[acp] + NAD+ <=> trans-Hexadec-2-enoyl-[acp] + NADH + H+ (R04969, EC 1.3.1.9). Catalysed by enoyl-[acyl-carrier protein] reductase / trans-2-enoyl-CoA reductase (NAD+): C2U30_05340, C2U30_13715.

beta-Oxidation (module M00087, complete in this genome)
1. Palmitoyl-CoA <=> trans-Hexadec-2-enoyl-CoA. Palmitoyl-CoA + FAD <=> trans-Hexadec-2-enoyl-CoA + FADH2 (R01279, EC 1.3.3.6). Catalysed by acyl-CoA oxidase: C2U30_04925.
2. trans-Hexadec-2-enoyl-CoA <=> (S)-3-Hydroxyhexadecanoyl-CoA. (S)-3-Hydroxyhexadecanoyl-CoA <=> trans-Hexadec-2-enoyl-CoA + H2O (R04738, EC 4.2.1.17). Catalysed by 3-hydroxyacyl-CoA dehydrogenase / enoyl-CoA hydratase / 3-hydroxybutyryl-CoA epimerase: fadJ (C2U30_03325); 3-hydroxyacyl-CoA dehydrogenase / enoyl-CoA hydratase / 3-hydroxybutyryl-CoA epimerase / enoyl-CoA isomerase: fadB (C2U30_15005).
3. (S)-3-Hydroxyhexadecanoyl-CoA <=> 3-Oxopalmitoyl-CoA. (S)-3-Hydroxyhexadecanoyl-CoA + NAD+ <=> 3-Oxopalmitoyl-CoA + NADH + H+ (R04737, EC 1.1.1.35). Catalysed by 3-hydroxyacyl-CoA dehydrogenase / enoyl-CoA hydratase / 3-hydroxybutyryl-CoA epimerase: fadJ; 3-hydroxyacyl-CoA dehydrogenase / enoyl-CoA hydratase / 3-hydroxybutyryl-CoA epimerase / enoyl-CoA isomerase: fadB.
4. 3-Oxopalmitoyl-CoA <=> Tetradecanoyl-CoA + Acetyl-CoA. Tetradecanoyl-CoA + Acetyl-CoA <=> CoA + 3-Oxopalmitoyl-CoA (R03991, EC 2.3.1.16). Catalysed by acetyl-CoA acyltransferase: C2U30_15000.
5. Tetradecanoyl-CoA <=> trans-Tetradec-2-enoyl-CoA. Tetradecanoyl-CoA + FAD <=> trans-Tetradec-2-enoyl-CoA + FADH2 (R03990, EC 1.3.3.6). Catalysed by acyl-CoA oxidase: C2U30_04925.
6. trans-Tetradec-2-enoyl-CoA <=> (S)-3-Hydroxytetradecanoyl-CoA. (S)-3-Hydroxytetradecanoyl-CoA <=> trans-Tetradec-2-enoyl-CoA + H2O (R04740, EC 4.2.1.17). Catalysed by 3-hydroxyacyl-CoA dehydrogenase / enoyl-CoA hydratase / 3-hydroxybutyryl-CoA epimerase: fadJ; 3-hydroxyacyl-CoA dehydrogenase / enoyl-CoA hydratase / 3-hydroxybutyryl-CoA epimerase / enoyl-CoA isomerase: fadB.
7. (S)-3-Hydroxytetradecanoyl-CoA <=> 3-Oxotetradecanoyl-CoA. (S)-3-Hydroxytetradecanoyl-CoA + NAD+ <=> 3-Oxotetradecanoyl-CoA + NADH (R04739, EC 1.1.1.35). Catalysed by 3-hydroxyacyl-CoA dehydrogenase / enoyl-CoA hydratase / 3-hydroxybutyryl-CoA epimerase: fadJ; 3-hydroxyacyl-CoA dehydrogenase / enoyl-CoA hydratase / 3-hydroxybutyryl-CoA epimerase / enoyl-CoA isomerase: fadB.
8. 3-Oxotetradecanoyl-CoA <=> Lauroyl-CoA + Acetyl-CoA. Lauroyl-CoA + Acetyl-CoA <=> CoA + 3-Oxotetradecanoyl-CoA (R03858, EC 2.3.1.16). Catalysed by acetyl-CoA acyltransferase: C2U30_15000.
9. Lauroyl-CoA <=> 2-trans-Dodecenoyl-CoA. Lauroyl-CoA + FAD <=> 2-trans-Dodecenoyl-CoA + FADH2 (R03857, EC 1.3.3.6). Catalysed by acyl-CoA oxidase: C2U30_04925.
10. 2-trans-Dodecenoyl-CoA <=> (S)-3-Hydroxydodecanoyl-CoA. (S)-3-Hydroxydodecanoyl-CoA <=> 2-trans-Dodecenoyl-CoA + H2O (R04170, EC 4.2.1.17). Catalysed by 3-hydroxyacyl-CoA dehydrogenase / enoyl-CoA hydratase / 3-hydroxybutyryl-CoA epimerase: fadJ; 3-hydroxyacyl-CoA dehydrogenase / enoyl-CoA hydratase / 3-hydroxybutyryl-CoA epimerase / enoyl-CoA isomerase: fadB.
11. (S)-3-Hydroxydodecanoyl-CoA <=> 3-Oxododecanoyl-CoA. (S)-3-Hydroxydodecanoyl-CoA + NAD+ <=> 3-Oxododecanoyl-CoA + NADH + H+ (R04741, EC 1.1.1.35). Catalysed by 3-hydroxyacyl-CoA dehydrogenase / enoyl-CoA hydratase / 3-hydroxybutyryl-CoA epimerase: fadJ; 3-hydroxyacyl-CoA dehydrogenase / enoyl-CoA hydratase / 3-hydroxybutyryl-CoA epimerase / enoyl-CoA isomerase: fadB.
12. 3-Oxododecanoyl-CoA <=> Decanoyl-CoA + Acetyl-CoA. Decanoyl-CoA + Acetyl-CoA <=> CoA + 3-Oxododecanoyl-CoA (R04742, EC 2.3.1.16). Catalysed by acetyl-CoA acyltransferase: C2U30_15000.
13. Decanoyl-CoA <=> trans-Dec-2-enoyl-CoA. Decanoyl-CoA + FAD <=> trans-Dec-2-enoyl-CoA + FADH2 (R04754, EC 1.3.3.6). Catalysed by acyl-CoA oxidase: C2U30_04925.
14. trans-Dec-2-enoyl-CoA <=> (S)-Hydroxydecanoyl-CoA. (S)-Hydroxydecanoyl-CoA <=> trans-Dec-2-enoyl-CoA + H2O (R04744, EC 4.2.1.17). Catalysed by 3-hydroxyacyl-CoA dehydrogenase / enoyl-CoA hydratase / 3-hydroxybutyryl-CoA epimerase: fadJ; 3-hydroxyacyl-CoA dehydrogenase / enoyl-CoA hydratase / 3-hydroxybutyryl-CoA epimerase / enoyl-CoA isomerase: fadB.
15. (S)-Hydroxydecanoyl-CoA <=> 3-Oxodecanoyl-CoA. Reaction R04743.
16. 3-Oxodecanoyl-CoA <=> Octanoyl-CoA + Acetyl-CoA. Octanoyl-CoA + Acetyl-CoA <=> CoA + 3-Oxodecanoyl-CoA (R03778, EC 2.3.1.16). Catalysed by acetyl-CoA acyltransferase: C2U30_15000.
17. Octanoyl-CoA <=> trans-Oct-2-enoyl-CoA. Octanoyl-CoA + FAD <=> trans-Oct-2-enoyl-CoA + FADH2 (R03777, EC 1.3.3.6). Catalysed by acyl-CoA oxidase: C2U30_04925.
18. trans-Oct-2-enoyl-CoA <=> (S)-3-Hydroxyoctanoyl-CoA. (S)-3-Hydroxyoctanoyl-CoA <=> trans-Oct-2-enoyl-CoA + H2O (R04746, EC 4.2.1.17). Catalysed by 3-hydroxyacyl-CoA dehydrogenase / enoyl-CoA hydratase / 3-hydroxybutyryl-CoA epimerase: fadJ; 3-hydroxyacyl-CoA dehydrogenase / enoyl-CoA hydratase / 3-hydroxybutyryl-CoA epimerase / enoyl-CoA isomerase: fadB.
19. (S)-3-Hydroxyoctanoyl-CoA <=> 3-Oxooctanoyl-CoA. (S)-3-Hydroxyoctanoyl-CoA + NAD+ <=> 3-Oxooctanoyl-CoA + NADH + H+ (R04745, EC 1.1.1.35). Catalysed by 3-hydroxyacyl-CoA dehydrogenase / enoyl-CoA hydratase / 3-hydroxybutyryl-CoA epimerase: fadJ; 3-hydroxyacyl-CoA dehydrogenase / enoyl-CoA hydratase / 3-hydroxybutyryl-CoA epimerase / enoyl-CoA isomerase: fadB.
20. 3-Oxooctanoyl-CoA <=> Hexanoyl-CoA + Acetyl-CoA. Hexanoyl-CoA + Acetyl-CoA <=> CoA + 3-Oxooctanoyl-CoA (R04747, EC 2.3.1.16). Catalysed by acetyl-CoA acyltransferase: C2U30_15000.
21. Hexanoyl-CoA <=> trans-Hex-2-enoyl-CoA. Hexanoyl-CoA + FAD <=> trans-Hex-2-enoyl-CoA + FADH2 (R04751, EC 1.3.3.6). Catalysed by acyl-CoA oxidase: C2U30_04925.
22. trans-Hex-2-enoyl-CoA <=> (S)-Hydroxyhexanoyl-CoA. (S)-Hydroxyhexanoyl-CoA <=> trans-Hex-2-enoyl-CoA + H2O (R04749, EC 4.2.1.17). Catalysed by 3-hydroxyacyl-CoA dehydrogenase / enoyl-CoA hydratase / 3-hydroxybutyryl-CoA epimerase: fadJ; 3-hydroxyacyl-CoA dehydrogenase / enoyl-CoA hydratase / 3-hydroxybutyryl-CoA epimerase / enoyl-CoA isomerase: fadB.
23. (S)-Hydroxyhexanoyl-CoA <=> 3-Oxohexanoyl-CoA. (S)-Hydroxyhexanoyl-CoA + NAD+ <=> 3-Oxohexanoyl-CoA + NADH + H+ (R04748, EC 1.1.1.35). Catalysed by 3-hydroxyacyl-CoA dehydrogenase / enoyl-CoA hydratase / 3-hydroxybutyryl-CoA epimerase: fadJ; 3-hydroxyacyl-CoA dehydrogenase / enoyl-CoA hydratase / 3-hydroxybutyryl-CoA epimerase / enoyl-CoA isomerase: fadB.
24. 3-Oxohexanoyl-CoA <=> Butanoyl-CoA + Acetyl-CoA. Acetyl-CoA + Butanoyl-CoA <=> CoA + 3-Oxohexanoyl-CoA (R01177, EC 2.3.1.16, 2.3.1.9). Catalysed by acetyl-CoA C-acetyltransferase: C2U30_03390, C2U30_14280; acetyl-CoA acyltransferase: C2U30_15000.
25. Butanoyl-CoA <=> Crotonoyl-CoA. Butanoyl-CoA + FAD <=> FADH2 + Crotonoyl-CoA (R01175, EC 1.3.3.6). Catalysed by acyl-CoA oxidase: C2U30_04925.
26. Crotonoyl-CoA <=> (S)-3-Hydroxybutanoyl-CoA. (S)-3-Hydroxybutanoyl-CoA <=> Crotonoyl-CoA + H2O (R03026, EC 4.2.1.17). Catalysed by 3-hydroxyacyl-CoA dehydrogenase / enoyl-CoA hydratase / 3-hydroxybutyryl-CoA epimerase: fadJ; 3-hydroxyacyl-CoA dehydrogenase / enoyl-CoA hydratase / 3-hydroxybutyryl-CoA epimerase / enoyl-CoA isomerase: fadB.
27. (S)-3-Hydroxybutanoyl-CoA <=> Acetoacetyl-CoA. (S)-3-Hydroxybutanoyl-CoA + NAD+ <=> Acetoacetyl-CoA + NADH + H+ (R01975, EC 1.1.1.35). Catalysed by 3-hydroxyacyl-CoA dehydrogenase / enoyl-CoA hydratase / 3-hydroxybutyryl-CoA epimerase: fadJ; 3-hydroxyacyl-CoA dehydrogenase / enoyl-CoA hydratase / 3-hydroxybutyryl-CoA epimerase / enoyl-CoA isomerase: fadB.
28. Acetoacetyl-CoA <=> Acetyl-CoA. 2 Acetyl-CoA <=> CoA + Acetoacetyl-CoA (R00238, EC 2.3.1.16, 2.3.1.9). Catalysed by acetyl-CoA C-acetyltransferase: C2U30_03390, C2U30_14280; acetyl-CoA acyltransferase: C2U30_15000.

Thiamine biosynthesis, prokaryotes, AIR (+ DXP/tyrosine) => TMP/TPP (module M00127, complete in this genome)
1. Sulfur-carrier protein <=> Adenylyl-[sulfur-carrier protein]. Sulfur-carrier protein + ATP <=> Adenylyl-[sulfur-carrier protein] + Diphosphate (R07459, EC 2.7.7.73). Catalysed by sulfur carrier protein ThiS adenylyltransferase: C2U30_16515.
2. Adenylyl-[sulfur-carrier protein] <=> Thiocarboxy-[sulfur-carrier protein]. [Enzyme]-S-sulfanylcysteine + Adenylyl-[sulfur-carrier protein] + Reduced acceptor <=> AMP + Thiocarboxy-[sulfur-carrier protein] + [Enzyme]-cysteine + Acceptor (R07461, EC 2.8.1.4). Catalysed by tRNA uracil 4-sulfurtransferase: C2U30_05545.
3. New starting compound: L-Tyrosine <=> Iminoglycine. L-Tyrosine + S-Adenosyl-L-methionine + Reduced acceptor <=> Iminoglycine + 4-Cresol + 5'-Deoxyadenosine + L-Methionine + Acceptor (R10246, EC 4.1.99.19). Catalysed by 2-iminoacetate synthase: C2U30_16530.
4. 1-Deoxy-D-xylulose 5-phosphate + Iminoglycine + Thiocarboxy-[sulfur-carrier protein] <=> 2-[(2R,5Z)-2-Carboxy-4-methylthiazol-5(2H)-ylidene]ethyl phosphate. 1-Deoxy-D-xylulose 5-phosphate + Iminoglycine + Thiocarboxy-[sulfur-carrier protein] <=> 2-[(2R,5Z)-2-Carboxy-4-methylthiazol-5(2H)-ylidene]ethyl phosphate + Sulfur-carrier protein + 2 H2O (R10247, EC 2.8.1.10). Catalysed by thiazole synthase: C2U30_16525.
5. 2-[(2R,5Z)-2-Carboxy-4-methylthiazol-5(2H)-ylidene]ethyl phosphate <=> 2-(2-Carboxy-4-methylthiazol-5-yl)ethyl phosphate. Reaction R09977.
6. New starting compound: Aminoimidazole ribotide <=> 4-Amino-2-methyl-5-(phosphooxymethyl)pyrimidine. Aminoimidazole ribotide + S-Adenosyl-L-methionine <=> 4-Amino-2-methyl-5-(phosphooxymethyl)pyrimidine + 5'-Deoxyadenosine + L-Methionine + Formate + CO (R03472, EC 4.1.99.17). Catalysed by phosphomethylpyrimidine synthase: C2U30_16505.
7. 4-Amino-2-methyl-5-(phosphooxymethyl)pyrimidine <=> 4-Amino-5-hydroxymethyl-2-methylpyrimidine diphosphate. ATP + 4-Amino-2-methyl-5-(phosphooxymethyl)pyrimidine <=> ADP + 4-Amino-5-hydroxymethyl-2-methylpyrimidine diphosphate (R04509, EC 2.7.4.7). Catalysed by hydroxymethylpyrimidine kinase / phosphomethylpyrimidine kinase / thiamine-phosphate diphosphorylase: C2U30_16510.
8. 4-Amino-5-hydroxymethyl-2-methylpyrimidine diphosphate + 2-(2-Carboxy-4-methylthiazol-5-yl)ethyl phosphate <=> Thiamin monophosphate. 4-Amino-5-hydroxymethyl-2-methylpyrimidine diphosphate + 2-(2-Carboxy-4-methylthiazol-5-yl)ethyl phosphate <=> Thiamin monophosphate + Diphosphate + CO2 (R10712, EC 2.5.1.3). Catalysed by hydroxymethylpyrimidine kinase / phosphomethylpyrimidine kinase / thiamine-phosphate diphosphorylase: C2U30_16510.
9. Thiamin monophosphate <=> Thiamin diphosphate. ATP + Thiamin monophosphate <=> ADP + Thiamin diphosphate (R00617, EC 2.7.4.16). Catalysed by thiamine-monophosphate kinase: thiL (C2U30_08540).

Histidine biosynthesis, PRPP => histidine (module M00026, complete in this genome)
1. 5-Phospho-alpha-D-ribose 1-diphosphate <=> 1-(5-Phospho-D-ribosyl)-ATP. Reaction R01071.
2. 1-(5-Phospho-D-ribosyl)-ATP <=> Phosphoribosyl-AMP. Reaction R04035.
3. Phosphoribosyl-AMP <=> 5-(5-Phospho-D-ribosylaminoformimino)-1-(5-phosphoribosyl)-imidazole-4-carboxamide. Reaction R04037.
4. 5-(5-Phospho-D-ribosylaminoformimino)-1-(5-phosphoribosyl)-imidazole-4-carboxamide <=> N-(5'-Phospho-D-1'-ribulosylformimino)-5-amino-1-(5''-phospho-D-ribosyl)-4-imidazolecarboxamide (R04640, EC 5.3.1.16). Catalysed by phosphoribosylformimino-5-aminoimidazole carboxamide ribotide isomerase: hisA (C2U30_03220).
5. N-(5'-Phospho-D-1'-ribulosylformimino)-5-amino-1-(5''-phospho-D-ribosyl)-4-imidazolecarboxamide <=> D-erythro-1-(Imidazol-4-yl)glycerol 3-phosphate. N-(5'-Phospho-D-1'-ribulosylformimino)-5-amino-1-(5''-phospho-D-ribosyl)-4-imidazolecarboxamide + L-Glutamine <=> D-erythro-1-(Imidazol-4-yl)glycerol 3-phosphate + 1-(5'-Phosphoribosyl)-5-amino-4-imidazolecarboxamide + L-Glutamate (R04558, EC 4.3.2.10). Catalysed by imidazole glycerol-phosphate synthase subunit HisF: hisF (C2U30_03240); imidazole glycerol-phosphate synthase subunit HisH: hisH (C2U30_03215).
6. D-erythro-1-(Imidazol-4-yl)glycerol 3-phosphate <=> 3-(Imidazol-4-yl)-2-oxopropyl phosphate. D-erythro-1-(Imidazol-4-yl)glycerol 3-phosphate <=> 3-(Imidazol-4-yl)-2-oxopropyl phosphate + H2O (R03457, EC 4.2.1.19). Catalysed by imidazoleglycerol-phosphate dehydratase / histidinol-phosphatase: C2U30_03210.
7. 3-(Imidazol-4-yl)-2-oxopropyl phosphate <=> L-Histidinol phosphate. L-Histidinol phosphate + 2-Oxoglutarate <=> 3-(Imidazol-4-yl)-2-oxopropyl phosphate + L-Glutamate (R03243, EC 2.6.1.9). Catalysed by histidinol-phosphate aminotransferase: C2U30_03205.
8. L-Histidinol phosphate <=> L-Histidinol. L-Histidinol phosphate + H2O <=> L-Histidinol + Orthophosphate (R03013, EC 3.1.3.15). Catalysed by imidazoleglycerol-phosphate dehydratase / histidinol-phosphatase: C2U30_03210.
9. L-Histidinol <=> L-Histidinal. L-Histidinol + NAD+ <=> L-Histidinal + NADH + H+ (R03012, EC 1.1.1.23). Catalysed by histidinol dehydrogenase: hisD (C2U30_03200).
10. L-Histidinal <=> L-Histidine. L-Histidinal + H2O + NAD+ <=> L-Histidine + NADH + H+ (R01163, EC 1.1.1.23). Catalysed by histidinol dehydrogenase: hisD.

De novo purine biosynthesis, PRPP + glutamine => IMP (module M00048, complete in this genome)
1. 5-Phospho-alpha-D-ribose 1-diphosphate + L-Glutamine <=> 5-Phosphoribosylamine. 5-Phosphoribosylamine + Diphosphate + L-Glutamate <=> L-Glutamine + 5-Phospho-alpha-D-ribose 1-diphosphate + H2O (R01072, EC 2.4.2.14). Catalysed by amidophosphoribosyltransferase: C2U30_04200.
2. 5-Phosphoribosylamine <=> 5'-Phosphoribosylglycinamide. ATP + 5-Phosphoribosylamine + Glycine <=> ADP + Orthophosphate + 5'-Phosphoribosylglycinamide (R04144, EC 6.3.4.13). Catalysed by phosphoribosylamine---glycine ligase: C2U30_10400.
3. 5'-Phosphoribosylglycinamide <=> 5'-Phosphoribosyl-N-formylglycinamide. 10-Formyltetrahydrofolate + 5'-Phosphoribosylglycinamide <=> Tetrahydrofolate + 5'-Phosphoribosyl-N-formylglycinamide (R04325, EC 2.1.2.2). Catalysed by phosphoribosylglycinamide formyltransferase 1: C2U30_00060.
4. 5'-Phosphoribosyl-N-formylglycinamide <=> 2-(Formamido)-N1-(5'-phosphoribosyl)acetamidine. Reaction R04463.
5. 2-(Formamido)-N1-(5'-phosphoribosyl)acetamidine <=> Aminoimidazole ribotide. Reaction R04208.
6. Aminoimidazole ribotide <=> 5-Carboxyamino-1-(5-phospho-D-ribosyl)imidazole. Reaction R07404.
7. 5-Carboxyamino-1-(5-phospho-D-ribosyl)imidazole <=> 1-(5-Phospho-D-ribosyl)-5-amino-4-imidazolecarboxylate (R07405, EC 5.4.99.18). Catalysed by 5-(carboxyamino)imidazole ribonucleotide mutase: purE (C2U30_13625).
8. 1-(5-Phospho-D-ribosyl)-5-amino-4-imidazolecarboxylate <=> 1-(5'-Phosphoribosyl)-5-amino-4-(N-succinocarboxamide)-imidazole. Reaction R04591.
9. 1-(5'-Phosphoribosyl)-5-amino-4-(N-succinocarboxamide)-imidazole <=> 1-(5'-Phosphoribosyl)-5-amino-4-imidazolecarboxamide. 1-(5'-Phosphoribosyl)-5-amino-4-(N-succinocarboxamide)-imidazole <=> Fumarate + 1-(5'-Phosphoribosyl)-5-amino-4-imidazolecarboxamide (R04559, EC 4.3.2.2). Catalysed by adenylosuccinate lyase: C2U30_21530.
10. 1-(5'-Phosphoribosyl)-5-amino-4-imidazolecarboxamide <=> 1-(5'-Phosphoribosyl)-5-formamido-4-imidazolecarboxamide. 10-Formyltetrahydrofolate + 1-(5'-Phosphoribosyl)-5-amino-4-imidazolecarboxamide <=> Tetrahydrofolate + 1-(5'-Phosphoribosyl)-5-formamido-4-imidazolecarboxamide (R04560, EC 2.1.2.3). Catalysed by phosphoribosylaminoimidazolecarboxamide formyltransferase / IMP cyclohydrolase: purH (C2U30_10395).
11. 1-(5'-Phosphoribosyl)-5-formamido-4-imidazolecarboxamide <=> IMP. IMP + H2O <=> 1-(5'-Phosphoribosyl)-5-formamido-4-imidazolecarboxamide (R01127, EC 3.5.4.10). Catalysed by phosphoribosylaminoimidazolecarboxamide formyltransferase / IMP cyclohydrolase: purH.

Methylcitrate cycle (module M00982, complete in this genome)
1. Oxaloacetate + Propanoyl-CoA <=> 2-Methylcitrate. Reaction R00931.
2. 2-Methylcitrate <=> 2-Methyl-trans-aconitate. 2-Methylcitrate <=> 2-Methyl-trans-aconitate + H2O (R11263, EC 4.2.1.117). Catalysed by 2-methylcitrate dehydratase (2-methyl-trans-aconitate forming): acnD (C2U30_00835).
3. 2-Methyl-trans-aconitate <=> (Z)-But-2-ene-1,2,3-tricarboxylate (R11264, EC 5.3.3.-). Catalysed by 2-methylaconitate isomerase: prpF (C2U30_00830).
4. (Z)-But-2-ene-1,2,3-tricarboxylate <=> (2S,3R)-3-Hydroxybutane-1,2,3-tricarboxylate. (2S,3R)-3-Hydroxybutane-1,2,3-tricarboxylate <=> (Z)-But-2-ene-1,2,3-tricarboxylate + H2O (R04425, EC 4.2.1.99). Catalysed by aconitate hydratase 2 / 2-methylisocitrate dehydratase: acnB (C2U30_17040).
5. (2S,3R)-3-Hydroxybutane-1,2,3-tricarboxylate <=> Succinate. (2S,3R)-3-Hydroxybutane-1,2,3-tricarboxylate <=> Pyruvate + Succinate (R00409, EC 4.1.3.30). Catalysed by isocitrate/methylisocitrate lyase: C2U30_00085.
6. Succinate <=> Fumarate. Quinone + Succinate <=> Hydroquinone + Fumarate (R02164, EC 1.3.5.1). Catalysed by succinate dehydrogenase flavoprotein subunit: C2U30_04405; succinate dehydrogenase iron-sulfur subunit: sdhB (C2U30_04400); succinate dehydrogenase cytochrome b subunit: C2U30_04415; succinate dehydrogenase membrane anchor subunit: sdhD (C2U30_04410); succinate dehydrogenase flavoprotein subunit: C2U30_08000; succinate dehydrogenase iron-sulfur subunit: C2U30_08005; succinate dehydrogenase subunit C: C2U30_08010; succinate dehydrogenase subunit D: C2U30_08015.
7. Fumarate <=> (S)-Malate. (S)-Malate <=> Fumarate + H2O (R01082, EC 4.2.1.2). Catalysed by fumarate hydratase, class II: fumC (C2U30_19805).
8. (S)-Malate <=> Oxaloacetate. (S)-Malate + NAD+ <=> Oxaloacetate + NADH + H+ (R00342, EC 1.1.1.37). Catalysed by malate dehydrogenase: C2U30_17670.

Valine/isoleucine biosynthesis, pyruvate => valine / 2-oxobutanoate => isoleucine (module M00019, complete in this genome)
1. Pyruvate <=> (S)-2-Acetolactate. (S)-2-Acetolactate + CO2 <=> 2 Pyruvate (R00226, EC 2.2.1.6). Catalysed by acetolactate synthase I/II/III large subunit: C2U30_13370, C2U30_18895; acetolactate synthase I/III small subunit: C2U30_18905; acetolactate synthase II small subunit: C2U30_13365.
2. (S)-2-Acetolactate => 3-Hydroxy-3-methyl-2-oxobutanoic acid. Reaction R05071.
3. 3-Hydroxy-3-methyl-2-oxobutanoic acid => (R)-2,3-Dihydroxy-3-methylbutanoate. Reaction R04440.
4. (R)-2,3-Dihydroxy-3-methylbutanoate <=> 3-Methyl-2-oxobutanoic acid. (R)-2,3-Dihydroxy-3-methylbutanoate <=> 3-Methyl-2-oxobutanoic acid + H2O (R04441, EC 4.2.1.9). Catalysed by dihydroxy-acid dehydratase: C2U30_13355.
5. 3-Methyl-2-oxobutanoic acid <=> L-Valine. L-Valine + 2-Oxoglutarate <=> 3-Methyl-2-oxobutanoic acid + L-Glutamate (R01214, EC 2.6.1.42). Catalysed by branched-chain amino acid aminotransferase: C2U30_13360.
6. New starting compound: 2-Oxobutanoate <=> (S)-2-Aceto-2-hydroxybutanoate. Pyruvate + 2-Oxobutanoate <=> (S)-2-Aceto-2-hydroxybutanoate + CO2 (R08648, EC 2.2.1.6). Catalysed by acetolactate synthase I/II/III large subunit: C2U30_13370, C2U30_18895; acetolactate synthase I/III small subunit: C2U30_18905; acetolactate synthase II small subunit: C2U30_13365.
